One subsystem of Path2Models BMID000000140219, a genome-scale metabolic model of Klebsiella pneumoniae subsp. pneumoniae NTUH-K2044: 1 reaction and 1 gene.
The model assigns no subsystems; reactions are grouped by the KEGG pathway of their KEGG reaction, so a group may be only a fragment of its pathway. Arrows are two-way because the pipeline did not curate directions.

- H2O + penicillin <=> penicilloic acid in the intracellular. Penicillin hydrolase (EC 3.5.2.6), encoded by KP1_2635.

Subsystem: Penicillin and cephalosporin biosynthesis